Glycerophospholipid metabolism in Escherichia coli DEC3D (part 2 of 2)
Subsystem of AGORA2 Escherichia coli DEC3D, a genome-scale metabolic model of Escherichia coli DEC3D, version 2.01. It holds 205 reactions and 74 genes.

104. anteisoheptadecanoyl-phosphatidylserine decarboxylase (PSDAI17), EC 4.1.1.65
   H+ + Phosphatidylserine (14-methyl-hexadecanoyl, anteiso-C17) -> CO2 + Phosphatidylethanolamine (14-methyl-hexadecanoyl, anteiso-C17)  (cytosol)
   Genes: BC43_RS02040

105. isotetradecanoyl-glycerol-3-phosphate O-acyltransferase (G3PATI14), EC 2.3.1.15
   Glycerol 3-phosphate + H+ + fa1coa,Iso-C14:0 CoA Isotetradecanoyl-CoA -> 1-isotetradecanoyl-sn-glycerol 3-phosphate (12-methyl-tridecanoyl, iso-C14) + CoA  (cytosol)
   Genes: (BC43_RS02630 or WP_001272796.1) or (BC43_RS07140 and BC43_RS18025)

106. isotetradecanoyl-1-acylglycerol-3-phosphate O-acyltransferase (ACOAAGPATI14), EC 2.3.1.51
   1-isotetradecanoyl-sn-glycerol 3-phosphate (12-methyl-tridecanoyl, iso-C14) + fa1coa,Iso-C14:0 CoA Isotetradecanoyl-CoA -> CoA + H+ + 1,2-diisotetradecanoyl-sn-glycerol 3-phosphate (12-methyl-tridecanoyl, iso-C14)  (cytosol)
   Genes: WP_000965712.1 or BC43_RS07330 or WP_001302735.1

107. isotetradecanoyl-phosphatidate cytidylyltransferase (DASYNI14), EC 2.7.7.41
   CTP + H+ + 1,2-diisotetradecanoyl-sn-glycerol 3-phosphate (12-methyl-tridecanoyl, iso-C14) -> CDP-1,2-diisotetradecanoylglycerol (12-methyl-tridecanoyl, iso-C14) + Diphosphate  (cytosol)
   Genes: WP_000922446.1 or BC43_RS23600 or BC43_RS16035

108. isotetradecanoyl-CDPdiacylglycerolsn-glycerol-3-phosphate 3-phosphatidyltransferase (PGSAI14), EC 2.7.8.5
   CDP-1,2-diisotetradecanoylglycerol (12-methyl-tridecanoyl, iso-C14) + Glycerol 3-phosphate -> CMP + H+ + Phosphatidylglycerophosphate (12-methyltridecanoyl, iso-C14)  (cytosol)
   Genes: BC43_RS16030 or WP_001160187.1 or BC43_RS13340

109. isotetradecanoyl-Phosphatidylglycerophosphate phosphohydrolase (PGPPI14), EC 3.1.3.27
   H2O + Phosphatidylglycerophosphate (12-methyltridecanoyl, iso-C14) -> Phosphatidylglycerol (12-methyltridecanoyl, iso-C14) + phosphate  (cytosol)
   Genes: (WP_000154043.1 or BC43_RS22365) or (BC43_RS15355 or WP_001256538.1)

110. isotetradecanoyl-CDPdiacylglycerol-serine O-phosphatidyltransferase (PSSAI14), EC 2.7.8.8
   CDP-1,2-diisotetradecanoylglycerol (12-methyl-tridecanoyl, iso-C14) + L-serine -> CMP + H+ + Phosphatidylserine (12-methyl-tridecanoyl, iso-C14)  (cytosol)
   Genes: BC43_RS09380

111. isotetradecanoyl-phosphatidylserine decarboxylase (PSDI14), EC 4.1.1.65
   H+ + Phosphatidylserine (12-methyl-tridecanoyl, iso-C14) -> CO2 + Phosphatidylethanolamine (12-methyl-tridecanoyl, iso-C14)  (cytosol)
   Genes: BC43_RS02040

112. isopentadecanoyl-glycerol-3-phosphate O-acyltransferase (G3PATI15), EC 2.3.1.15
   Glycerol 3-phosphate + H+ + fa3coa,Iso-C15:0 CoA Isopentadecanoyl-CoA -> 1-isopentadecanoyl-sn-glycerol 3-phosphate (13-methyl-tetradecanoyl, iso-C15) + CoA  (cytosol)
   Genes: (WP_001272796.1 or BC43_RS02630) or (BC43_RS18025 and BC43_RS07140)

113. isopentadecanoyl-1-acylglycerol-3-phosphate O-acyltransferase (ACOAAGPATI15), EC 2.3.1.51
   1-isopentadecanoyl-sn-glycerol 3-phosphate (13-methyl-tetradecanoyl, iso-C15) + fa3coa,Iso-C15:0 CoA Isopentadecanoyl-CoA -> CoA + H+ + 1,2-diisopentadecanoyl-sn-glycerol 3-phosphate (13-methyl-tetradecanoyl, iso-C15)  (cytosol)
   Genes: WP_001302735.1 or BC43_RS07330 or WP_000965712.1

114. isopentadecanoyl-phosphatidate cytidylyltransferase (DASYNI15), EC 2.7.7.41
   CTP + H+ + 1,2-diisopentadecanoyl-sn-glycerol 3-phosphate (13-methyl-tetradecanoyl, iso-C15) -> CDP-1,2-diisopentadecanoylglycerol (13-methyl-tetradecanoyl, iso-C15) + Diphosphate  (cytosol)
   Genes: BC43_RS16035 or BC43_RS23600 or WP_000922446.1

115. isopentadecanoyl-CDPdiacylglycerolsn-glycerol-3-phosphate 3-phosphatidyltransferase (PGSAI15), EC 2.7.8.5
   CDP-1,2-diisopentadecanoylglycerol (13-methyl-tetradecanoyl, iso-C15) + Glycerol 3-phosphate -> CMP + H+ + Phosphatidylglycerophosphate (13-methyltetradecanoyl, iso-C15)  (cytosol)
   Genes: WP_001160187.1 or BC43_RS13340 or BC43_RS16030

116. isopentadecanoyl-Phosphatidylglycerophosphate phosphohydrolase (PGPPI15), EC 3.1.3.27
   H2O + Phosphatidylglycerophosphate (13-methyltetradecanoyl, iso-C15) -> Phosphatidylglycerol (13-methyltetradecanoyl, iso-C15) + phosphate  (cytosol)
   Genes: (BC43_RS22365 or WP_000154043.1) or (WP_001256538.1 or BC43_RS15355)

117. isopentadecanoyl-CDPdiacylglycerol-serine O-phosphatidyltransferase (PSSAI15), EC 2.7.8.8
   CDP-1,2-diisopentadecanoylglycerol (13-methyl-tetradecanoyl, iso-C15) + L-serine -> CMP + H+ + Phosphatidylserine (13-methyl-tetradecanoyl, iso-C15)  (cytosol)
   Genes: BC43_RS09380

118. isopentadecanoyl-phosphatidylserine decarboxylase (PSDI15), EC 4.1.1.65
   H+ + Phosphatidylserine (13-methyl-tetradecanoyl, iso-C15) -> CO2 + Phosphatidylethanolamine (13-methyl-tetradecanoyl, iso-C15)  (cytosol)
   Genes: BC43_RS02040

119. isohexadecanoyl-glycerol-3-phosphate O-acyltransferase (G3PATI16), EC 2.3.1.15
   Glycerol 3-phosphate + H+ + fa6coa,Iso-C16:0 CoA Isohexadecanoyl-CoA -> 1-isohexadecanoyl-sn-glycerol 3-phosphate (14-methyl-pentadecanoyl, iso-C16) + CoA  (cytosol)
   Genes: (WP_001272796.1 or BC43_RS02630) or (BC43_RS18025 and BC43_RS07140)

120. isohexadecanoyl-1-acylglycerol-3-phosphate O-acyltransferase (ACOAAGPATI16), EC 2.3.1.51
   1-isohexadecanoyl-sn-glycerol 3-phosphate (14-methyl-pentadecanoyl, iso-C16) + fa6coa,Iso-C16:0 CoA Isohexadecanoyl-CoA -> CoA + H+ + 1,2-diisohexadecanoyl-sn-glycerol 3-phosphate (14-methyl-pentadecanoyl, iso-C16)  (cytosol)
   Genes: BC43_RS07330 or WP_001302735.1 or WP_000965712.1

121. isohexadecanoyl-phosphatidate cytidylyltransferase (DASYNI16), EC 2.7.7.41
   CTP + H+ + 1,2-diisohexadecanoyl-sn-glycerol 3-phosphate (14-methyl-pentadecanoyl, iso-C16) -> CDP-1,2-diisohexadecanoylglycerol (14-methyl-pentadecanoyl, iso-C16) + Diphosphate  (cytosol)
   Genes: BC43_RS16035 or BC43_RS23600 or WP_000922446.1

122. isohexadecanoyl-CDPdiacylglycerolsn-glycerol-3-phosphate 3-phosphatidyltransferase (PGSAI16), EC 2.7.8.5
   CDP-1,2-diisohexadecanoylglycerol (14-methyl-pentadecanoyl, iso-C16) + Glycerol 3-phosphate -> CMP + H+ + Phosphatidylglycerophosphate (14-methylpentadecanoyl, iso-C16)  (cytosol)
   Genes: WP_001160187.1 or BC43_RS13340 or BC43_RS16030

123. isohexadecanoyl-Phosphatidylglycerophosphate phosphohydrolase (PGPPI16), EC 3.1.3.27
   H2O + Phosphatidylglycerophosphate (14-methylpentadecanoyl, iso-C16) -> Phosphatidylglycerol (14-methylpentadecanoyl, iso-C16) + phosphate  (cytosol)
   Genes: (BC43_RS22365 or WP_000154043.1) or (WP_001256538.1 or BC43_RS15355)

124. isohexadecanoyl-CDPdiacylglycerol-serine O-phosphatidyltransferase (PSSAI16), EC 2.7.8.8
   CDP-1,2-diisohexadecanoylglycerol (14-methyl-pentadecanoyl, iso-C16) + L-serine -> CMP + H+ + Phosphatidylserine (14-methyl-pentadecanoyl, iso-C16)  (cytosol)
   Genes: BC43_RS09380

125. isohexadecanoyl-phosphatidylserine decarboxylase (PSDI16), EC 4.1.1.65
   H+ + Phosphatidylserine (14-methyl-pentadecanoyl, iso-C16) -> CO2 + Phosphatidylethanolamine (14-methyl-pentadecanoyl, iso-C16)  (cytosol)
   Genes: BC43_RS02040

126. isoheptadecanoyl-glycerol-3-phosphate O-acyltransferase (G3PATI17), EC 2.3.1.15
   Glycerol 3-phosphate + fa11coa, Iso-C17:0 CoA Isoheptadecanoyl-CoA -> 1-isoheptadecanoyl-sn-glycerol 3-phosphate (15-methyl-hexadecanoyl, iso-C17) + CoA  (cytosol)
   Genes: (WP_001272796.1 or BC43_RS02630) or (BC43_RS18025 and BC43_RS07140)

127. isoheptadecanoyl-1-acylglycerol-3-phosphate O-acyltransferase (ACOAAGPATI17), EC 2.3.1.51
   1-isoheptadecanoyl-sn-glycerol 3-phosphate (15-methyl-hexadecanoyl, iso-C17) + fa11coa, Iso-C17:0 CoA Isoheptadecanoyl-CoA -> CoA + 1,2-diisoheptadecanoyl-sn-glycerol 3-phosphate (15-methyl-hexadecanoyl, iso-C17)  (cytosol)
   Genes: WP_000965712.1 or BC43_RS07330 or WP_001302735.1

128. isoheptadecanoyl-phosphatidate cytidylyltransferase (DASYNI17), EC 2.7.7.41
   CTP + H+ + 1,2-diisoheptadecanoyl-sn-glycerol 3-phosphate (15-methyl-hexadecanoyl, iso-C17) -> CDP-1,2-diisoheptadecanoylglycerol (15-methyl-hexadecanoyl, iso-C17) + Diphosphate  (cytosol)
   Genes: BC43_RS16035 or WP_000922446.1 or BC43_RS23600

129. isoheptadecanoyl-CDPdiacylglycerolsn-glycerol-3-phosphate 3-phosphatidyltransferase (PGSAI17), EC 2.7.8.5
   CDP-1,2-diisoheptadecanoylglycerol (15-methyl-hexadecanoyl, iso-C17) + Glycerol 3-phosphate -> CMP + H+ + Phosphatidylglycerophosphate (15-methyl-hexadecanoyl, iso-C17)  (cytosol)
   Genes: WP_001160187.1 or BC43_RS13340 or BC43_RS16030

130. isoheptadecanoyl-Phosphatidylglycerophosphate phosphohydrolase (PGPPI17), EC 3.1.3.27
   H2O + Phosphatidylglycerophosphate (15-methyl-hexadecanoyl, iso-C17) -> Phosphatidylglycerol (15-methyl-hexadecanoyl, iso-C17) + phosphate  (cytosol)
   Genes: (WP_000154043.1 or BC43_RS22365) or (WP_001256538.1 or BC43_RS15355)

131. isoheptadecanoyl-CDPdiacylglycerol-serine O-phosphatidyltransferase (PSSAI17), EC 2.7.8.8
   CDP-1,2-diisoheptadecanoylglycerol (15-methyl-hexadecanoyl, iso-C17) + L-serine -> CMP + H+ + Phosphatidylserine (15-methyl-hexadecanoyl, iso-C17)  (cytosol)
   Genes: BC43_RS09380

132. isoheptadecanoyl-phosphatidylserine decarboxylase (PSDI17), EC 4.1.1.65
   H+ + Phosphatidylserine (15-methyl-hexadecanoyl, iso-C17) -> CO2 + Phosphatidylethanolamine (15-methyl-hexadecanoyl, iso-C17)  (cytosol)
   Genes: BC43_RS02040

133. Glycerol-3-Phosphate Dehydrogenase (NAD) (G3PD1), EC 1.1.1.94
   Glycerol 3-phosphate + NAD+ <-> Dihydroxyacetone phosphate + H+ + NADH  (cytosol)
   Genes: BC43_RS04340 or BC43_RS04340

134. Alkaline Phosphatase (ALKP), EC 3.1.3.1
   Dihydroxyacetone phosphate + H2O -> glycerone + phosphate  (cytosol)
   Genes: (BC43_RS22540 or WP_001301493.1) or (WP_000114286.1 or WP_000985542.1)

135. Acyl-CoA:glycerone-phosphate O-acyltransferase (GPOAT)
   Acyl coenzyme A + Dihydroxyacetone phosphate <-> 1-acylglycerone 3-phosphate(2-) + CoA + H+  (cytosol)
   Genes: BC43_RS02810 or WP_001122786.1

136. glycerol-3-phosphate dehydrogenase (NADP) (G3PD2), EC 1.1.1.94
   Glycerol 3-phosphate + NADP+ -> Dihydroxyacetone phosphate + H+ + NADPH  (cytosol)
   Genes: BC43_RS04340 or BC43_RS04340

137. glycerol-3-phosphate dehydrogenase (ubiquinone-8) (G3PD5), EC 1.1.99.5
   Glycerol 3-phosphate + Ubiquinone-8 -> Dihydroxyacetone phosphate + Ubiquinol-8  (cytosol)
   Genes: WP_000448121.1

138. glycerol-3-phosphate dehydrogenase (menaquinone-8) (G3PD6), EC 1.1.99.5
   Glycerol 3-phosphate + Menaquinone 8 -> Dihydroxyacetone phosphate + Menaquinol 8  (cytosol)
   Genes: BC43_RS05415 or ((BC43_RS10995 or WP_000857257.1) and (WP_001209872.1 or BC43_RS10990))

139. glycerol-3-phosphate dehydrogenase (demethylmenaquinone-8) (G3PD7), EC 1.1.99.5
   2-Demethylmenaquinone 8 + Glycerol 3-phosphate -> 2-Demethylmenaquinol 8 + Dihydroxyacetone phosphate  (cytosol)
   Genes: BC43_RS05415 or ((BC43_RS10995 or WP_000857257.1) and (BC43_RS10990 or WP_001209872.1))

140. glycerol 3 phosphate dehydrogenase FAD irreversible (G3PD8i)
   FAD + Glycerol 3-phosphate -> Dihydroxyacetone phosphate + FADH2  (cytosol)
   Genes: (BC43_RS10990 or WP_001209872.1) or BC43_RS05415 or (WP_000857257.1 or BC43_RS10995) or WP_000448121.1

141. Glycerol:NADP+ Oxidoreductase (r0245), EC 1.1.1.72
   Glycerol + NADP+ <-> D-Glyceraldehyde + H+ + NADPH  (cytosol)
   Genes: WP_001186359.1

142. Phosphatidylserine syntase (n-C14:0) (PSSA140), EC 2.7.8.8
   CDP-1,2-ditetradecanoylglycerol + L-serine -> CMP + H+ + phosphatidylserine (ditetradecanoyl, n-C14:0)  (cytosol)
   Genes: BC43_RS09380

143. Phosphatidylserine decarboxylase (n-C14:0) (PSD140), EC 4.1.1.65
   H+ + phosphatidylserine (ditetradecanoyl, n-C14:0) -> CO2 + phosphatidylethanolamine (ditetradecanoyl, n-C14:0)  (cytosol)
   Genes: BC43_RS02040

144. N-Acyl-L-amino-acid amidohydrolase (ALAAH)
   N-Acyl-L-amino acid + H2O <-> R total + H+ + L-2-Amino acid  (cytosol)
   Genes: WP_001277793.1

145. 6-carboxyhexanoate-CoA ligase (CHCOAL), EC 6.2.1.14
   ATP + CoA + Pimelate -> AMP + Pimeloyl-CoA + Diphosphate  (cytosol)

146. diacylglycerol kinase (n-C12:0) (DAGK120), EC 2.7.1.107
   1,2-Diacyl-sn-glycerol (didodecanoyl, n-C12:0) + ATP -> ADP + H+ + 1,2-didodecanoyl-sn-glycerol 3-phosphate  (cytosol)
   Genes: WP_000002907.1 or BC43_RS19550 or BC43_RS02625 or WP_000024297.1

147. diacylglycerol kinase (n-C14:0) (DAGK140), EC 2.7.1.107
   1,2-Diacyl-sn-glycerol (ditetradecanoyl, n-C14:0) + ATP -> ADP + H+ + 1,2-ditetradecanoyl-sn-glycerol 3-phosphate  (cytosol)
   Genes: BC43_RS19550 or WP_000002907.1 or BC43_RS02625 or WP_000024297.1

148. diacylglycerol kinase (n-C14:1) (DAGK141), EC 2.7.1.107
   1,2-Diacyl-sn-glycerol (ditetradec-7-enoyl, n-C14:1) + ATP -> ADP + H+ + 1,2-ditetradec-7-enoyl-sn-glycerol 3-phosphate  (cytosol)
   Genes: BC43_RS19550 or WP_000002907.1 or WP_000024297.1 or BC43_RS02625

149. diacylglycerol kinase (n-C16:0) (DAGK160), EC 2.7.1.107
   1,2-Diacyl-sn-glycerol (dihexadecanoyl, n-C16:0) + ATP -> ADP + H+ + 1,2-dihexadecanoyl-sn-glycerol 3-phosphate  (cytosol)
   Genes: WP_000002907.1 or BC43_RS19550 or BC43_RS02625 or WP_000024297.1

150. diacylglycerol kinase (n-C16:1) (DAGK161), EC 2.7.1.107
   1,2-Diacyl-sn-glycerol (dihexadec-9-enoyl, n-C16:1) + ATP -> ADP + H+ + 1,2-dihexadec-9-enoyl-sn-glycerol 3-phosphate  (cytosol)
   Genes: BC43_RS02625 or WP_000024297.1 or WP_000002907.1 or BC43_RS19550

151. diacylglycerol kinase (n-C18:0) (DAGK180), EC 2.7.1.107
   1,2-Diacyl-sn-glycerol (dioctadecanoyl, n-C18:0) + ATP -> ADP + H+ + 1,2-dioctadecanoyl-sn-glycerol 3-phosphate  (cytosol)
   Genes: BC43_RS02625 or WP_000024297.1 or WP_000002907.1 or BC43_RS19550

152. diacylglycerol kinase (n-C18:1) (DAGK181), EC 2.7.1.107
   1,2-Diacyl-sn-glycerol (dioctadec-11-enoyl, n-C18:1) + ATP -> ADP + H+ + 1,2-dioctadec-11-enoyl-sn-glycerol 3-phosphate  (cytosol)
   Genes: BC43_RS19550 or WP_000002907.1 or WP_000024297.1 or BC43_RS02625

153. Ethanolamine-Phosphate Cytidylyltransferase (EPCTX), EC 2.7.7.14
   (2-Aminoethyl)phosphonate + CTP + H+ -> CMP-2-aminoethylphosphonate + Diphosphate  (cytosol)
   Genes: BC43_RS21380

154. Glycerophosphodiester Phosphodiesterase (Glycerophosphocholine) (GPDDA1), EC 3.1.4.2, 3.1.4.46
   sn-Glycero-3-phosphocholine + H2O -> Choline + Glycerol 3-phosphate + H+  (cytosol)
   Genes: WP_000073575.1 or BC43_RS05300

155. Choline dehydrogenase (NADP) (CHOLDH)
   Choline + NADP+ <-> betaine aldehyde + H+ + NADPH  (cytosol)
   Genes: BC43_RS01545 or BC43_RS22810 or BC43_RS04425 or BC43_RS16350 or BC43_RS16950

156. Phosphatidylcholine:Sterol O-Acyltransferase (HMR_0634), EC 2.3.1.43
   cholesterol + Phosphatidylcholine -> lysophosphatidylcholine + cholesterol ester  (cytosol)
   Genes: BC43_RS20640 or WP_000118816.1

157. Lysolecithin 2,3-acylmutase (LPCHOL23AM)
   2-Acyl-Sn-Glycero-3-Phosphocholine <-> lysophosphatidylcholine  (cytosol)
   Genes: WP_000071140.1 or BC43_RS06550

158. anteisoheptadecanoyl-Diacylglycerol kinase (IAHDGK), EC 2.7.1.107
   1,2-Dianteisoheptadecanoyl-sn-glycerol + ATP -> ADP + H+ + 1,2-dianteisoheptadecanoyl-sn-glycerol 3-phosphate (14-methyl-hexadecanoyl, anteiso-C17)  (cytosol)
   Genes: WP_000002907.1 or BC43_RS19550 or WP_000024297.1 or BC43_RS02625

159. anteisopentadecanoyl-Diacylglycerol kinase (IAPDGK), EC 2.7.1.107
   1,2-Dianteisopentadecanoyl-sn-glycerol + ATP -> ADP + H+ + 1,2-dianteisopentadecanoyl-sn-glycerol 3-phosphate (12-methyl-tetradecanoyl, anteiso-C15)  (cytosol)
   Genes: WP_000002907.1 or BC43_RS19550 or WP_000024297.1 or BC43_RS02625

160. isoheptadecanoyl-Diacylglycerol kinase (IHDGK), EC 2.7.1.107
   1,2-Diisoheptadecanoyl-sn-glycerol + ATP -> ADP + H+ + 1,2-diisoheptadecanoyl-sn-glycerol 3-phosphate (15-methyl-hexadecanoyl, iso-C17)  (cytosol)
   Genes: BC43_RS02625 or WP_000024297.1 or BC43_RS19550 or WP_000002907.1

161. isohexadecanoyl-Diacylglycerol kinase (IHXDGK), EC 2.7.1.107
   1,2-Diisohexadecanoyl-sn-glycerol + ATP -> ADP + H+ + 1,2-diisohexadecanoyl-sn-glycerol 3-phosphate (14-methyl-pentadecanoyl, iso-C16)  (cytosol)
   Genes: BC43_RS19550 or WP_000002907.1 or BC43_RS02625 or WP_000024297.1

162. isopentadecanoyl-Diacylglycerol kinase (IPDGK), EC 2.7.1.107
   1,2-Diisopentadecanoyl-sn-glycerol + ATP -> ADP + H+ + 1,2-diisopentadecanoyl-sn-glycerol 3-phosphate (13-methyl-tetradecanoyl, iso-C15)  (cytosol)
   Genes: BC43_RS02625 or WP_000024297.1 or WP_000002907.1 or BC43_RS19550

163. isotetradecanoyl-Diacylglycerol kinase (ITDGK), EC 2.7.1.107
   1,2-Diisotetradecanoyl-sn-glycerol + ATP -> ADP + H+ + 1,2-diisotetradecanoyl-sn-glycerol 3-phosphate (12-methyl-tridecanoyl, iso-C14)  (cytosol)
   Genes: BC43_RS02625 or WP_000024297.1 or WP_000002907.1 or BC43_RS19550

164. Lysophospholipase L1 (2-acylglycerophosphoethanolamine, n-C12:0) (LPLIPAL1E120), EC 3.1.1.5
   1-Acyl-sn-glycero-3-phosphoethanolamine (n-C12:0) + H2O -> laurate + sn-Glycero-3-phosphoethanolamine + H+  (cytosol)
   Genes: BC43_RS00575 or WP_000487652.1

165. Glycerophosphodiester phosphodiesterase (Glycerophosphoethanolamine) (GPDDA2), EC 3.1.4.46
   sn-Glycero-3-phosphoethanolamine + H2O -> Ethanolamine + Glycerol 3-phosphate + H+  (cytosol)
   Genes: WP_000073575.1 or BC43_RS05300

166. Lysophospholipase L1 (2-acylglycerophosphoethanolamine, n-C14:0) (LPLIPAL1E140), EC 3.1.1.5
   1-Acyl-sn-glycero-3-phosphoethanolamine (n-C14:0) + H2O -> sn-Glycero-3-phosphoethanolamine + H+ + tetradecanoate (n-C14:0)  (cytosol)
   Genes: WP_000487652.1 or BC43_RS00575

167. Lysophospholipase L1 (2-acylglycerophosphoethanolamine, n-C14:1) (LPLIPAL1E141), EC 3.1.1.5
   1-Acyl-sn-glycero-3-phosphoethanolamine (n-C14:1) + H2O -> sn-Glycero-3-phosphoethanolamine + H+ + tetradecenoate (n-C14:1)  (cytosol)
   Genes: WP_000487652.1 or BC43_RS00575

168. Lysophospholipase L1 (2-acylglycerophosphoethanolamine, n-C16:0) (LPLIPAL1E160), EC 3.1.1.5
   1-Acyl-sn-glycero-3-phosphoethanolamine (n-C16:0) + H2O -> sn-Glycero-3-phosphoethanolamine + H+ + Hexadecanoate (n-C16:0)  (cytosol)
   Genes: WP_000487652.1 or BC43_RS00575

169. Lysophospholipase L1 (2-acylglycerophosphoethanolamine, n-C16:1) (LPLIPAL1E161), EC 3.1.1.5
   1-Acyl-sn-glycero-3-phosphoethanolamine (n-C16:1) + H2O -> sn-Glycero-3-phosphoethanolamine + H+ + Hexadecenoate (n-C16:1)  (cytosol)
   Genes: BC43_RS00575 or WP_000487652.1

170. Lysophospholipase L1 (2-acylglycerophosphoethanolamine, n-C18:0) (LPLIPAL1E180), EC 3.1.1.5
   1-Acyl-sn-glycero-3-phosphoethanolamine (n-C18:0) + H2O -> sn-Glycero-3-phosphoethanolamine + H+ + octadecanoate (n-C18:0)  (cytosol)
   Genes: WP_000487652.1 or BC43_RS00575

171. Lysophospholipase L1 (2-acylglycerophosphoethanolamine, n-C18:1) (LPLIPAL1E181), EC 3.1.1.5
   1-Acyl-sn-glycero-3-phosphoethanolamine (n-C18:1) + H2O -> sn-Glycero-3-phosphoethanolamine + H+ + octadecenoate (n-C18:1)  (cytosol)
   Genes: WP_000487652.1 or BC43_RS00575

172. Lysophospholipase L1 (2-acylglycerophosphoglycerol, n-C12:0) (LPLIPAL1G120), EC 3.1.1.5
   1-Acyl-sn-glycero-3-phosphoglycerol (n-C12:0) + H2O -> laurate + Glycerophosphoglycerol + H+  (cytosol)
   Genes: WP_000487652.1 or BC43_RS00575

173. Glycerophosphodiester phosphodiesterase (Glycerophosphoglycerol) (GPDDA4), EC 3.1.4.46
   Glycerophosphoglycerol + H2O -> Glycerol 3-phosphate + Glycerol + H+  (cytosol)
   Genes: WP_000073575.1 or BC43_RS05300

174. Lysophospholipase L1 (2-acylglycerophosphoglycerol, n-C14:0) (LPLIPAL1G140), EC 3.1.1.5
   1-Acyl-sn-glycero-3-phosphoglycerol (n-C14:0) + H2O -> Glycerophosphoglycerol + H+ + tetradecanoate (n-C14:0)  (cytosol)
   Genes: WP_000487652.1 or BC43_RS00575

175. Lysophospholipase L1 (2-acylglycerophosphoglycerol, n-C14:1) (LPLIPAL1G141), EC 3.1.1.5
   1-Acyl-sn-glycero-3-phosphoglycerol (n-C14:1) + H2O -> Glycerophosphoglycerol + H+ + tetradecenoate (n-C14:1)  (cytosol)
   Genes: WP_000487652.1 or BC43_RS00575

176. Lysophospholipase L1 (2-acylglycerophosphoglycerol, n-C16:0) (LPLIPAL1G160), EC 3.1.1.5
   1-Acyl-sn-glycero-3-phosphoglycerol (n-C16:0) + H2O -> Glycerophosphoglycerol + H+ + Hexadecanoate (n-C16:0)  (cytosol)
   Genes: WP_000487652.1 or BC43_RS00575

177. Lysophospholipase L1 (2-acylglycerophosphoglycerol, n-C16:1) (LPLIPAL1G161), EC 3.1.1.5
   1-Acyl-sn-glycero-3-phosphoglycerol (n-C16:1) + H2O -> Glycerophosphoglycerol + H+ + Hexadecenoate (n-C16:1)  (cytosol)
   Genes: WP_000487652.1 or BC43_RS00575

178. Lysophospholipase L1 (2-acylglycerophosphoglycerol, n-C18:0) (LPLIPAL1G180), EC 3.1.1.5
   1-Acyl-sn-glycero-3-phosphoglycerol (n-C18:0) + H2O -> Glycerophosphoglycerol + H+ + octadecanoate (n-C18:0)  (cytosol)
   Genes: BC43_RS00575 or WP_000487652.1

179. Lysophospholipase L1 (2-acylglycerophosphoglycerol, n-C18:1) (LPLIPAL1G181), EC 3.1.1.5
   1-Acyl-sn-glycero-3-phosphoglycerol (n-C18:1) + H2O -> Glycerophosphoglycerol + H+ + octadecenoate (n-C18:1)  (cytosol)
   Genes: BC43_RS00575 or WP_000487652.1

180. Lysophospholipase L2 (2-acylglycerophosphotidate, n-C12:0) (LPLIPAL2A120), EC 3.1.1.5
   2-dodecanoyl-sn-glycerol 3-phosphate + H2O -> laurate + Glycerol 3-phosphate + 2 H+  (cytosol)
   Genes: WP_000487652.1 or BC43_RS00575

181. Lysophospholipase L2 (2-acylglycerophosphotidate, n-C14:0) (LPLIPAL2A140), EC 3.1.1.5
   2-tetradecanoyl-sn-glycerol 3-phosphate + H2O -> Glycerol 3-phosphate + 2 H+ + tetradecanoate (n-C14:0)  (cytosol)
   Genes: WP_000487652.1 or BC43_RS00575

182. Lysophospholipase L2 (2-acylglycerophosphotidate, n-C14:1) (LPLIPAL2A141), EC 3.1.1.5
   2-tetradec-7-enoyl-sn-glycerol 3-phosphate + H2O -> Glycerol 3-phosphate + 2 H+ + tetradecenoate (n-C14:1)  (cytosol)
   Genes: WP_000487652.1 or BC43_RS00575

183. Lysophospholipase L2 (2-acylglycerophosphotidate, n-C16:0) (LPLIPAL2A160), EC 3.1.1.5
   2-hexadecanoyl-sn-glycerol 3-phosphate + H2O -> Glycerol 3-phosphate + 2 H+ + Hexadecanoate (n-C16:0)  (cytosol)
   Genes: WP_000487652.1 or BC43_RS00575

184. Lysophospholipase L2 (2-acylglycerophosphotidate, n-C16:1) (LPLIPAL2A161), EC 3.1.1.5
   2-hexadec-9-enoyl-sn-glycerol 3-phosphate + H2O -> Glycerol 3-phosphate + 2 H+ + Hexadecenoate (n-C16:1)  (cytosol)
   Genes: BC43_RS00575 or WP_000487652.1

185. Lysophospholipase L2 (2-acylglycerophosphotidate, n-C18:0) (LPLIPAL2A180), EC 3.1.1.5
   2-octadecanoyl-sn-glycerol 3-phosphate + H2O -> Glycerol 3-phosphate + 2 H+ + octadecanoate (n-C18:0)  (cytosol)
   Genes: BC43_RS00575 or WP_000487652.1

186. Lysophospholipase L2 (2-acylglycerophosphotidate, n-C18:1) (LPLIPAL2A181), EC 3.1.1.5
   2-octadec-11-enoyl-sn-glycerol 3-phosphate + H2O -> Glycerol 3-phosphate + 2 H+ + octadecenoate (n-C18:1)  (cytosol)
   Genes: BC43_RS00575 or WP_000487652.1

187. Lysophospholipase L2 (2-acylglycerophosphoethanolamine, n-C12:0) (LPLIPAL2E120), EC 3.1.1.5
   2-Acyl-sn-glycero-3-phosphoethanolamine (n-C12:0) + H2O -> laurate + sn-Glycero-3-phosphoethanolamine + H+  (cytosol)
   Genes: BC43_RS00575 or WP_000487652.1

188. Lysophospholipase L2 (2-acylglycerophosphoethanolamine, n-C14:0) (LPLIPAL2E140), EC 3.1.1.5
   2-Acyl-sn-glycero-3-phosphoethanolamine (n-C14:0) + H2O -> sn-Glycero-3-phosphoethanolamine + H+ + tetradecanoate (n-C14:0)  (cytosol)
   Genes: WP_000487652.1 or BC43_RS00575

189. Lysophospholipase L2 (2-acylglycerophosphoethanolamine, n-C14:1) (LPLIPAL2E141), EC 3.1.1.5
   2-Acyl-sn-glycero-3-phosphoethanolamine (n-C14:1) + H2O -> sn-Glycero-3-phosphoethanolamine + H+ + tetradecenoate (n-C14:1)  (cytosol)
   Genes: WP_000487652.1 or BC43_RS00575

190. Lysophospholipase L2 (2-acylglycerophosphoethanolamine, n-C16:0) (LPLIPAL2E160), EC 3.1.1.5
   2-Acyl-sn-glycero-3-phosphoethanolamine (n-C16:0) + H2O -> sn-Glycero-3-phosphoethanolamine + H+ + Hexadecanoate (n-C16:0)  (cytosol)
   Genes: WP_000487652.1 or BC43_RS00575

191. Lysophospholipase L2 (2-acylglycerophosphoethanolamine, n-C16:1) (LPLIPAL2E161), EC 3.1.1.5
   2-Acyl-sn-glycero-3-phosphoethanolamine (n-C16:1) + H2O -> sn-Glycero-3-phosphoethanolamine + H+ + Hexadecenoate (n-C16:1)  (cytosol)
   Genes: WP_000487652.1 or BC43_RS00575

192. Lysophospholipase L2 (2-acylglycerophosphoethanolamine, n-C18:0) (LPLIPAL2E180), EC 3.1.1.5
   2-Acyl-sn-glycero-3-phosphoethanolamine (n-C18:0) + H2O -> sn-Glycero-3-phosphoethanolamine + H+ + octadecanoate (n-C18:0)  (cytosol)
   Genes: WP_000487652.1 or BC43_RS00575

193. Lysophospholipase L2 (2-acylglycerophosphoethanolamine, n-C18:1) (LPLIPAL2E181), EC 3.1.1.5
   2-Acyl-sn-glycero-3-phosphoethanolamine (n-C18:1) + H2O -> sn-Glycero-3-phosphoethanolamine + H+ + octadecenoate (n-C18:1)  (cytosol)
   Genes: BC43_RS00575 or WP_000487652.1

194. Lysophospholipase L2 (2-acylglycerophosphoglycerol, n-C12:0) (LPLIPAL2G120), EC 3.1.1.5
   2-Acyl-sn-glycero-3-phosphoglycerol (n-C12:0) + H2O -> laurate + Glycerophosphoglycerol + H+  (cytosol)
   Genes: BC43_RS00575 or WP_000487652.1

195. Lysophospholipase L2 (2-acylglycerophosphoglycerol, n-C14:0) (LPLIPAL2G140), EC 3.1.1.5
   2-Acyl-sn-glycero-3-phosphoglycerol (n-C14:0) + H2O -> Glycerophosphoglycerol + H+ + tetradecanoate (n-C14:0)  (cytosol)
   Genes: WP_000487652.1 or BC43_RS00575

196. Lysophospholipase L2 (2-acylglycerophosphoglycerol, n-C14:1) (LPLIPAL2G141), EC 3.1.1.5
   2-Acyl-sn-glycero-3-phosphoglycerol (n-C14:1) + H2O -> Glycerophosphoglycerol + H+ + tetradecenoate (n-C14:1)  (cytosol)
   Genes: BC43_RS00575 or WP_000487652.1

197. Lysophospholipase L2 (2-acylglycerophosphoglycerol, n-C16:0) (LPLIPAL2G160), EC 3.1.1.5
   2-Acyl-sn-glycero-3-phosphoglycerol (n-C16:0) + H2O -> Glycerophosphoglycerol + H+ + Hexadecanoate (n-C16:0)  (cytosol)
   Genes: WP_000487652.1 or BC43_RS00575

198. Lysophospholipase L2 (2-acylglycerophosphoglycerol, n-C16:1) (LPLIPAL2G161), EC 3.1.1.5
   2-Acyl-sn-glycero-3-phosphoglycerol (n-C16:1) + H2O -> Glycerophosphoglycerol + H+ + Hexadecenoate (n-C16:1)  (cytosol)
   Genes: WP_000487652.1 or BC43_RS00575

199. Lysophospholipase L2 (2-acylglycerophosphoglycerol, n-C18:0) (LPLIPAL2G180), EC 3.1.1.5
   2-Acyl-sn-glycero-3-phosphoglycerol (n-C18:0) + H2O -> Glycerophosphoglycerol + H+ + octadecanoate (n-C18:0)  (cytosol)
   Genes: BC43_RS00575 or WP_000487652.1

200. Lysophospholipase L2 (2-acylglycerophosphoglycerol, n-C18:1) (LPLIPAL2G181), EC 3.1.1.5
   2-Acyl-sn-glycero-3-phosphoglycerol (n-C18:1) + H2O -> Glycerophosphoglycerol + H+ + octadecenoate (n-C18:1)  (cytosol)
   Genes: BC43_RS00575 or WP_000487652.1

201. Serine-phosphoethanolamine ethanolaminephosphohydrolase (SERPEAPH)
   H2O + Serine phosphoethanolamine <-> O-phosphonatoethanaminium(1-) + H+ + L-serine  (cytosol)
   Genes: BC43_RS07245

202. Phosphoethanolamine Cytidyltransferase (PETHCT), EC 2.7.7.14
   CTP + O-phosphonatoethanaminium(1-) + H+ -> CDP-ethanolamine(1-) + Diphosphate  (cytosol)
   Genes: BC43_RS21380

203. Alkyl Acylglycerol Phosphoethanolamine Transferase (AGLPET)
   1-alkyl 2-acylglycerol + CDP-ethanolamine(1-) + H+ -> 1-alkyl 2-acylglycerol 3-phosphoethanolamine + CMP + H2O  (cytosol)
   Genes: BC43_RS24010 or WP_000964134.1

204. S-Adenosyl-L-Methionine:Ethanolamine-Phosphate N-Methyltransferase (r0480), EC 2.1.1.103
   S-Adenosyl-L-methionine + O-phosphonatoethanaminium(1-) <-> N-methylethanolaminium phosphate(1-) + S-Adenosyl-L-homocysteine + H+  (cytosol)
   Genes: WP_000139120.1

205. CTP:N-methylethanolamine-phosphate cytidylyltransferase (MEAPCT)
   N-methylethanolaminium phosphate(1-) + CTP + H+ <-> CDP-N-methylethanolamine + Diphosphate  (cytosol)
   Genes: BC43_RS08725 or WP_000246158.1